Cardiolipin Biosynthesis CL(i-12:0/i-24:0/i-22:0/i-22:0) (SMP0054918, PW055826)

Organism: Homo sapiens
Category: Disease

Description
Cardiolipin (CL) is an important component of the inner mitochondrial membrane where it constitutes about 20% of the total lipid composition. It is essential for the optimal function of numerous enzymes that are involved in mitochondrial energy metabolism. (Wikipedia) Cardiolipin biosynthesis occurs mainly in the mitochondria, but there also exists an alternative synthesis route for CDP-diacylglycerol that takes place in the endoplasmic reticulum. This second route may supplement this pathway. All membrane-localized enzymes are coloured dark green in the image. First, dihydroxyacetone phosphate (or glycerone phosphate) from glycolysis is used by the cytosolic enzyme glycerol-3-phosphate dehydrogenase [NAD(+)] to synthesize sn-glycerol 3-phosphate. Second, the mitochondrial outer membrane enzyme glycerol-3-phosphate acyltransferase esterifies an acyl-group to the sn-1 position of sn-glycerol 3-phosphate to form 1-acyl-sn-glycerol 3-phosphate (lysophosphatidic acid or LPA). Third, the enzyme 1-acyl-sn-glycerol-3-phosphate acyltransferase converts LPA into phosphatidic acid (PA or 1,2-diacyl-sn-glycerol 3-phosphate) by esterifying an acyl-group to the sn-2 position of the glycerol backbone. PA is then transferred to the inner mitochondrial membrane to continue cardiolipin synthesis. Fourth, magnesium-dependent phosphatidate cytidylyltransferase catalyzes the conversion of PA into CDP-diacylglycerol. Fifth, CDP-diacylglycerol--glycerol-3-phosphate 3-phosphatidyltransferase synthesizes phosphatidylglycerophosphate (PGP). Sixth, phosphatidylglycerophosphatase and protein-tyrosine phosphatase dephosphorylates PGP to form phosphatidylglycerol (PG). Last, cardiolipin synthase catalyzes the synthesis of cardiolipin by transferring a phosphatidyl group from a second CDP-diacylglycerol to PG. It requires a divalent metal cation cofactor. Newly synthesized cardiolipins undergo remodeling, a process carried out by the enzyme tafazzin. A mutated tafazzin gene disrupts this post-synthetic remodeling and causes Barth syndrome (BTHS), an X-linked human disease (PMID: 16973164). BTHS patients seem to lack acyl specificity and consequently, many potential cardiolipin species can exist (PMID: 16226238).

Proteins
Phosphatidate cytidylyltransferase 2 (CDS2, O95674); Cardiolipin synthase (CRLS1, Q9UJA2); CDP-diacylglycerol--glycerol-3-phosphate 3-phosphatidyltransferase, mitochondrial (PGS1, Q32NB8); Glycerol-3-phosphate acyltransferase 1, mitochondrial (GPAM, Q9HCL2); Glycerol-3-phosphate dehydrogenase [NAD(+)], cytoplasmic (GPD1, P21695); Phosphatidylglycerophosphatase and protein-tyrosine phosphatase 1 (PTPMT1, Q8WUK0); 1-acyl-sn-glycerol-3-phosphate acyltransferase epsilon (AGPAT5, Q9NUQ2)

Metabolites
CDP-DG(i-12:0/i-24:0); CDP-DG(i-22:0/i-22:0); CL(i-12:0/i-24:0/i-22:0/i-22:0); Coenzyme A; Cytidine monophosphate; Cytidine triphosphate; Dihydroxyacetone phosphate; Glycerol 3-phosphate; Hydrogen Ion; Isododecanoyl-CoA; Isotetracosanoyl-CoA; LPA(i-12:0/0:0); NAD; NADH; PA(i-12:0/i-24:0); PG(i-12:0/i-24:0); PGP(i-12:0/i-24:0); Phosphate; Pyrophosphate; Water

Reactions
1. NADH + Dihydroxyacetone phosphate + Hydrogen Ion => NAD + Glycerol 3-phosphate; catalysed by Glycerol-3-phosphate dehydrogenase [NAD(+)], cytoplasmic (GPD1)
2. Isododecanoyl-CoA + Glycerol 3-phosphate => Coenzyme A + LPA(i-12:0/0:0); catalysed by Glycerol-3-phosphate acyltransferase 1, mitochondrial (GPAM)
3. LPA(i-12:0/0:0) + Isotetracosanoyl-CoA => Coenzyme A + PA(i-12:0/i-24:0); catalysed by 1-acyl-sn-glycerol-3-phosphate acyltransferase epsilon (AGPAT5)
4. PA(i-12:0/i-24:0) + Cytidine triphosphate => CDP-DG(i-12:0/i-24:0) + Pyrophosphate; catalysed by Phosphatidate cytidylyltransferase 2 (CDS2); EC 2.7.7.41
5. CDP-DG(i-12:0/i-24:0) + Glycerol 3-phosphate => Cytidine monophosphate + PGP(i-12:0/i-24:0); catalysed by CDP-diacylglycerol--glycerol-3-phosphate 3-phosphatidyltransferase, mitochondrial (PGS1); EC 2.7.8.5
6. Water + PGP(i-12:0/i-24:0) => PG(i-12:0/i-24:0) + Phosphate; catalysed by Phosphatidylglycerophosphatase and protein-tyrosine phosphatase 1 (PTPMT1)
7. PG(i-12:0/i-24:0) + CDP-DG(i-22:0/i-22:0) => Cytidine monophosphate + CL(i-12:0/i-24:0/i-22:0/i-22:0); catalysed by Cardiolipin synthase (CRLS1)

Linked pathways
Glycolysis via Dihydroxyacetone phosphate

References
PMID 16678169, PMID 21173190, PMID 22409430, PMID 18238778, PMID 16460752, PMID 24549054, PMID 7772607, PMID 14702039, PMID 17974005